NAD metabolism in Staphylococcus lugdunensis M23590
Subsystem of AGORA2 Staphylococcus lugdunensis M23590, a genome-scale metabolic model of Staphylococcus lugdunensis M23590, version 2.01. It holds 12 reactions and 12 genes.

1. NAD Kinase, EC 2.7.1.23
   ATP + NAD+ → ADP + H+ + NADP+  (cytosol)
   Genes: AL499_RS03655 or HMPREF0790_RS03845
   Rhea 18632; KEGG R00104; MetaNetX MNXR101882

2. NAD kinase (dTTP), EC 2.7.1.23
   dTTP + NAD+ → dTDP + H+ + NADP+  (cytosol)
   Genes: AL499_RS03655 or HMPREF0790_RS03845
   MetaNetX MNXR94325

3. nicotinamide-nucleotide adenylyltransferase, EC 2.7.7.1, 2.7.7.18
   ATP + H+ + NMN → NAD+ + Diphosphate  (cytosol)
   Genes: HMPREF0790_RS01195
   Rhea 21363; KEGG R00137; MetaNetX MNXR95841

4. NMN phosphatase, EC 3.1.3.2
   ADP + H+ + NMN → ATP + N-Ribosylnicotinamide  (cytosol)
   Genes: HMPREF0790_RS02685
   MetaNetX MNXR4644

5. Purine-Nucleoside Phosphorylase, EC 2.4.2.-, 2.4.2.1
   phosphate + N-Ribosylnicotinamide ⇌ H+ + Nicotinamide + alpha-D-Ribose 1-phosphate  (cytosol)
   Genes: HMPREF0790_RS11060 or deoD
   KEGG R02294; MetaNetX MNXR103048

6. nicotinamidase, EC 3.5.1.19
   H2O + Nicotinamide → Nicotinate + Ammonium  (cytosol)
   Genes: HMPREF0790_RS11465
   MetaNetX MNXR83458

7. NAPRTase, EC 2.4.2.11
   H+ + Nicotinate + 5-Phospho-alpha-D-ribose 1-diphosphate → Nicotinate D-ribonucleotide + Diphosphate  (cytosol)
   Genes: WP_002477938.1 or HMPREF0790_RS11440
   MetaNetX MNXR101910

8. Nicotinate-Nucleotide Adenylyltransferase, EC 2.7.7.1, 2.7.7.18
   ATP + H+ + Nicotinate D-ribonucleotide → Deamino-NAD+ + Diphosphate  (cytosol)
   Genes: 525377.3.258.peg
   Rhea 22863; KEGG R03005; MetaNetX MNXR101978

9. NAD synthase (nh3), EC 6.3.1.5, 6.3.5.1
   ATP + Deamino-NAD+ + Ammonium → AMP + H+ + NAD+ + Diphosphate  (cytosol)
   Genes: 525377.3.2279.peg
   Rhea 21191; KEGG R00189; MetaNetX MNXR101897

10. NAD Synthase (Glutamine-Hydrolysing), EC 6.3.5.1
   ATP + Deamino-NAD+ + L-glutamine + H2O → AMP + L-glutamate + H+ + NAD+ + Diphosphate  (cytosol)
   Genes: purS
   Rhea 24387; KEGG R00257; MetaNetX MNXR97678

11. Nicotinate-nucleotide dimethylbenzimidazole phosphoribosyltransferase, EC 2.4.2.21
   5,6-Dimethylbenzimidazole + Nicotinate D-ribonucleotide → N1-(5-Phospho-alpha-D-ribosyl)-5,6-dimethylbenzimidazole + H+ + Nicotinate  (cytosol)
   MetaNetX MNXR3837

12. nucleotide phosphatase, EC 2.4.2.1
   H+ + Nicotinate + alpha-D-Ribose 1-phosphate ⇌ Nicotinate D-ribonucleoside + phosphate  (cytosol)
   Genes: HMPREF0790_RS11060 or deoD
   MetaNetX MNXR3856

Genes: AL499_RS03655, HMPREF0790_RS03845, 525377.3.2279.peg, purS, WP_002477938.1, HMPREF0790_RS11440, HMPREF0790_RS01195, HMPREF0790_RS02685, HMPREF0790_RS11465, 525377.3.258.peg, HMPREF0790_RS11060, deoD